One subsystem of SRR9274648.asm1 (Gibbons-Lab/2021_microbiome_course_data), a genome-scale metabolic model of an organism or community that the file does not name: 17 reactions and 14 genes.
The model file names no subsystems; reactions are grouped by the subsystem or pathway that their identifiers have in BiGG, VMH, KEGG or MetaCyc, so a group may be only a fragment of its pathway.

1. 4-(cytidine 5'-diphospho)-2-C-methyl-D-erythritol kinase
   4-(cytidine 5'-diphospho)-2-C-methyl-D-erythritol + ATP => 2-phospho-4-(cytidine 5'-diphospho)-2-C-methyl-D-erythritol + ADP + H+  (cytosol)
   Genes: k141_19_7

2. Dephospho-CoA kinase
   ATP + Dephospho-CoA => ADP + Coenzyme A + H+  (cytosol)
   Genes: k141_9_202

3. GTP cyclohydrolase II
   GTP + 3 H2O => 2 5 Diamino 6 hydroxy 4 5 phosphoribosylamino pyrimidine + Formate + 2 H+ + Diphosphate  (cytosol)

4. ATP:GTP 3'-diphosphotransferase, EC 2.7.6.5
   ATP + GTP => AMP + Guanosine 3'-diphosphate 5'-triphosphate + H+  (cytosol)
   Genes: k141_25_38 or k141_25_66

5. Hydroxymethylpyrimidine kinase (ATP)
   4-Amino-5-hydroxymethyl-2-methylpyrimidine + ATP => 4-Amino-2-methyl-5-phosphomethylpyrimidine + ADP + H+  (cytosol)
   Genes: k141_25_203

6. Lipoate-ATP adenylate transferase
   ATP + H+ + Lipoate => Lipoyl-AMP + Diphosphate  (cytosol)
   Genes: k141_15_23

7. NAD kinase
   ATP + Nicotinamide adenine dinucleotide => ADP + Nicotinamide adenine dinucleotide phosphate + H+  (cytosol)
   Genes: k141_31_22

8. Phosphopantothenate-cysteine ligase
   D-4'-Phosphopantothenate + CTP + L-Cysteine => N-((R)-4-Phosphopantothenoyl)-L-cysteine + CMP + Diphosphate + H+  (cytosol)
   Genes: k141_14_81

9. Riboflavin kinase
   ATP + Riboflavin C17H20N4O6 => ADP + FMN C17H19N4O9P + H+  (cytosol)
   Genes: k141_14_218

10. FMN adenylyltransferase
   ATP + FMN C17H19N4O9P + H+ => Flavin adenine dinucleotide oxidized + Diphosphate  (cytosol)
   Genes: k141_14_218

11. Riboflavin synthase
   4-(1-D-Ribitylamino)-5-aminouracil + 3,4-dihydroxy-2-butanone 4-phosphate => 6,7-Dimethyl-8-(1-D-ribityl)lumazine + 2 H2O + Phosphate  (cytosol)

12. Staphyloferrin A Mediated Iron Acquisition
   Fe2+ + Staphyloferrin A <=> Iron bound extracellular staphyloferrin A  (extracellular space)
   Genes: k141_25_75

13. Staphyloferrin B Mediated Iron Acquisition
   Fe2+ + Staphyloferrin B <=> Iron bound extracellular staphyloferrin B  (extracellular space)
   Genes: k141_25_75

14. Hydrogen peroxide reductase (thioredoxin), EC 1.11.1.15, 1.11.1.16
   Hydrogen peroxide + Reduced thioredoxin => 2 H2O + Oxidized thioredoxin  (cytosol)
   Genes: k141_15_11 or k141_31_15

15. Glycine-cleavage complex
   GcvH N6-(lipoyl)lysine + Glycine + H+ => CO2 + S-Aminomethyldihydrolipoylprotein (gcvH)  (cytosol)
   Genes: k141_15_16

16. Glycine cleavage complex
   S-Aminomethyldihydrolipoylprotein (gcvH) + 5,6,7,8-Tetrahydrofolate => Dihydrolipolprotein (gcvH) + 5,10-Methylenetetrahydrofolate + Ammonium  (cytosol)
   Genes: k141_15_16

17. Glycine-cleavage complex
   Dihydrolipolprotein (gcvH) + Nicotinamide adenine dinucleotide <=> GcvH N6-(lipoyl)lysine + H+ + Nicotinamide adenine dinucleotide - reduced  (cytosol)
   Genes: k141_15_16 and k141_31_60

Subsystem: Cofactor and Prosthetic Group Metabolism